Vitamin A metabolism in Salmonella enterica subsp enterica serovar Muenchen str 08 1125
Subsystem of AGORA2 Salmonella enterica subsp enterica serovar Muenchen str 08 1125, a genome-scale metabolic model of Salmonella enterica subsp enterica serovar Muenchen str 08 1125, version 2.01. It holds 4 reactions and 9 genes.

1. Retinol Dehydrogenase (All-Trans) (RDH1), EC 1.1.1.1, 1.1.1.105
   Nicotinamide adenine dinucleotide + All-trans-Retinol ⇌ proton + Nicotinamide adenine dinucleotide - reduced + All-trans-Retinal  (cytosol)
   Genes: L098_RS13795 or WP_000152557.1 or WP_000864928.1 or L098_RS12870 or L098_RS03490 or WP_020437909.1

2. Retinol Isomerase (11-Cis) (RETI1), EC 5.2.1.7
   All-trans-Retinol ⇌ 11-cis-retinol  (cytosol)
   Genes: WP_001216335.1

3. Long-Chain-Alcohol O-Fatty-Acyltransferase (HMR_6671), EC 2.3.1.75, 2.3.1.76, 2.3.1.135
   Palmitoyl-CoA (n-C16:0CoA) + 11-cis-retinol ⇌ 11-Cis-Retinyl-Palmitate + Coenzyme A  (cytosol)
   Genes: L098_RS09755 or WP_000086692.1

4. Acyl-CoA:retinol O-acyltransferase (RTNLAT)
   Acyl coenzyme A + All-trans-Retinol ⇌ Retinyl Ester + Coenzyme A + proton  (cytosol)
   Genes: WP_000086692.1 or L098_RS09755